AGORA2 Escherichia coli KTE194, a genome-scale metabolic model of Escherichia coli KTE194: subsystems with one or two reactions

1. (3S)-3-Hydroxyacyl-CoA:NAD+ oxidoreductase
   (Hydroxymethylphenyl)succinyl-CoA + Nicotinamide adenine dinucleotide <=> Benzoylsuccinyl-CoA + proton + Nicotinamide adenine dinucleotide - reduced  (cytosol)
   Genes: A13Y_RS01765 or A13Y_RS09845
2. 4-Carboxymethyl-4-methylbut-2-en-1,4-olide methylmutase
   4-Methylmuconolactone <=> 3-Methylmuconolactone  (cytosol)
   Genes: WP_001298348.1
Subsystem: Toluene degradation

1. 3-Hydroxypropionyl-CoA hydro-lyase
   3-hydroxypropanoyl-CoA(4-) <=> Water + acryloyl-CoA(4-)  (cytosol)
   Genes: (WP_000999668.1 or A13Y_RS01765 or A13Y_RS09845) or (WP_001069452.1 or A13Y_RS12570)
Subsystem: Carbon fixation pathways in prokaryotes

1. 2-Aminobut-2-enoate aminohydrolase (spontaneous)
   2-Aminobut-2-enoate + Water <=> 2-Oxobutanoate + Ammonium  (cytosol)
   Genes: A13Y_RS12245
Subsystem: Glycine, serine and threonine metabolism

1. Acyl-CoA:1-O-alk-1-enyl-glycero-3-phosphocholine 2-O-acyltransferase
   Acyl coenzyme A + 1-Alkenylglycerophosphocholine <=> Choline plasmalogen + Coenzyme A + proton  (cytosol)
   Genes: WP_001213847.1
Subsystem: Ether lipid metabolism

1. biuret amidohydrolase
   Biuret + Water <=> Allophanate + Ammonium  (cytosol)
   Genes: A13Y_RS04800 or WP_000114984.1
2. Biuret amidohydrolase
   Biuret + Water + proton <=> Carbon dioxide + Ammonium + Urea  (cytosol)
   Genes: WP_000114984.1 or A13Y_RS04800
Subsystem: Atrazine degradation

1. Benzamide diffusion extracellular to periplasm
   Benzamide [extracellular space] <=> Benzamide [periplasm]
Subsystem: Transport, extracellular

1. (3S)-citryl-CoA oxaloacetate-lyase (acetyl-CoA-forming)
   (3S)-Citryl-CoA <=> Acetyl-CoA + proton + Oxaloacetate  (cytosol)
   Genes: A13Y_RS15880 or WP_000478690.1
Subsystem: C5-branched dibasic acid metabolism

1. Cytochrome c peroxidase, EC 1.11.1.5
   2 Ferrocytochrome C + Hydrogen peroxide + 2 proton => 2 Ferricytochrome c + 2 Water  (cytosol)
   Genes: WP_000784837.1
2. Inorganic Diphosphatase, EC 3.6.1.1
   Water + Diphosphate => proton + 2 hydrogenphosphate  (cytosol)
   Genes: WP_000055072.1 or A13Y_RS22650
Subsystem: Oxidative phosphorylation

1. isochorismatase, EC 3.3.2.1
   Water + Isochorismate => 2,3-Dihydro-2,3-dihydroxybenzoate + Pyruvate  (cytosol)
   Genes: A13Y_RS19100 or (WP_000997102.1 or A13Y_RS01875)
2. 2,3-dihydro-2,3-dihydroxybenzoate dehydrogenase, EC 1.3.1.28
   2,3-Dihydro-2,3-dihydroxybenzoate + Nicotinamide adenine dinucleotide <=> 2,3-Dihydroxybenzoate + proton + Nicotinamide adenine dinucleotide - reduced  (cytosol)
   Genes: A13Y_RS19095
Subsystem: Biosynthesis of siderophore group nonribosomal peptides

1. 2,3-Dimethylmalate pyruvate-lyase
   2,3-Dimethylmalate <=> Propionate + Pyruvate  (cytosol)
   Genes: WP_000639997.1
Subsystem: Nicotine degradation

1. (Gibberellin-9),2-oxoglutarate:oxygen oxidoreductase (3beta-hydroxylating)
   2-Oxoglutarate + Gibberellin A9 + O2 <=> Carbon dioxide + Gibberellin A4 + Succinate  (cytosol)
   Genes: WP_000004064.1
2. (Gibberellin-20),2-oxoglutarate:oxygen oxidoreductase (3beta-hydroxylating)
   2-Oxoglutarate + Gibberellin 20 + O2 => Carbon dioxide + Gibberellin 1 + Succinate  (cytosol)
   Genes: WP_000004064.1
Subsystem: Diterpenoid biosynthesis

1. B-galactosidase (Lactulose)
   Water + Lactulose => D-Fructose + D-Galactose  (cytosol)
   Genes: 1181740.3.745_12.peg
Subsystem: Heparan sulfate degradation

1. glutamyl-tRNA reductase, EC 1.2.1.70
   L-Glutamyl-tRNA(Glu) + proton + Nicotinamide adenine dinucleotide phosphate - reduced => L-Glutamate 1-semialdehyde + Nicotinamide adenine dinucleotide phosphate + tRNA (Glu)  (cytosol)
   Genes: A13Y_RS15170 or WP_001313766.1
2. Glutamyl-tRNA synthetase, EC 6.1.1.17
   ATP + L-glutamate + tRNA (Glu) => AMP + L-Glutamyl-tRNA(Glu) + Diphosphate  (cytosol)
   Genes: A13Y_RS09645
Subsystem: tRNA Charging

1. Hg:NADP+ oxidoreductase
   Mercury + Nicotinamide adenine dinucleotide phosphate <=> proton + Hg2+ + Nicotinamide adenine dinucleotide phosphate - reduced  (cytosol)
   Genes: A13Y_RS11470
Subsystem: Inorganic ion metabolism

1. Beta-Galactosidase, EC 3.2.1.23
   gibberellin A1(1-) + Water => GA2 + D-Galactose  (cytosol)
   Genes: A13Y_RS20105
Subsystem: Glycosphingolipid metabolism

1. Glutathione Peroxidase, EC 1.11.1.9
   5(S)-HPETE(1-) + 2 Reduced glutathione => 5(S)-HETE + Oxidized glutathione + Water  (cytosol)
   Genes: WP_001154183.1 or A13Y_RS13210
Subsystem: Arachidonic acid metabolism

1. Propanoyl Coenzyme A C-Acyltransferase cytosolic
   3a,7a-Dihydroxy-5b-24-oxocholestanoyl-CoA + Coenzyme A => chenodeoxycholoyl coenzyme a + Propanoyl-CoA  (cytosol)
   Genes: A13Y_RS20115 or WP_024192123.1
2. Alcohol Dehydrogenase Bile Acid Biosynthesis
   Nicotinamide adenine dinucleotide + 5beta-cholestane-3alpha,7alpha,26-triol <=> proton + Nicotinamide adenine dinucleotide - reduced + 3alpha,7alpha-dihydroxy-5beta-cholestan-26-al  (cytosol)
   Genes: A13Y_RS03260 or A13Y_RS14180 or WP_001058819.1 or A13Y_RS20165 or A13Y_RS15020 or A13Y_RS18730 or WP_000737378.1 or A13Y_RS22475 or A13Y_RS01640 or WP_000234751.1
Subsystem: Bile acid synthesis

1. [Protein]-L-serine epimerase
   Protein serine <=> [Protein]-D-serine  (cytosol)
   Genes: WP_001312258.1 or A13Y_RS01165
2. ATP:protein-L-histidine N(pi)-phosphotransferase
   ATP + Protein histidine => ADP + proton + Protein N-pros-phosphohistidine  (cytosol)
   Genes: A13Y_RS05615 or WP_000095707.1 or A13Y_RS10065
Subsystem: Histone phosphorylation

1. cis-2-Methyl-5-isopropylhexa-2,5-dienal dehydrogenase
   cis-2-Methyl-5-isopropylhexa-2,5-dienal + Water + Nicotinamide adenine dinucleotide <=> cis-2-Methyl-5-isopropylhexa-2,5-dienoic acid + 2 proton + Nicotinamide adenine dinucleotide - reduced  (cytosol)
   Genes: WP_001289178.1 or A13Y_RS04050 or WP_000799949.1
2. trans-2-Methyl-5-isopropylhexa-2,5-dienal dehydrogenase
   Water + Nicotinamide adenine dinucleotide + trans-2-Methyl-5-isopropylhexa-2,5-dienal <=> 2 proton + Nicotinamide adenine dinucleotide - reduced + trans-2-Methyl-5-isopropylhexa-2,5-dienoic acid  (cytosol)
   Genes: WP_001289178.1 or A13Y_RS04050 or WP_000799949.1
Subsystem: Limonene and pinene degradation

1. Spore photoproduct lyase (EC 4.1.99.-)
   2-Methylnaphthalene + Fumarate => Naphthyl-2-methyl-succinic acid  (cytosol)
   Genes: WP_001076989.1
2. Acetyl-CoA:acetoacetyl-CoA transferase, alpha subunit (EC 2.8.3.8), EC 2.8.3.-
   Naphthyl-2-methyl-succinic acid + Succinyl-CoA <=> Naphthyl-2-methyl-succinyl-CoA + Succinate  (cytosol)
   Genes: (A13Y_RS13295 or A13Y_RS10415) and (A13Y_RS10420 or A13Y_RS13295)
Subsystem: Naphthalene degradation

1. Ornithine racemase
   Ornithine <=> D-ornithinium(1+)  (cytosol)
   Genes: A13Y_RS09845 or A13Y_RS01765
Subsystem: D-Arginine and D-ornithine metabolism

1. (Z)-phenylacetaldehyde-oxime hydro-lyase
   (Z)-Phenylacetaldehyde oxime <=> Benzyl cyanide + Water  (cytosol)
   Genes: A13Y_RS15290 or A13Y_RS00720
Subsystem: Cyanoamino acid metabolism

1. (R)-Pantetheine Amidohydrolase, EC 3.5.1.92
   Water + pantetheine => cysteaminium + (R)-Pantothenate  (cytosol)
   Genes: WP_000368525.1 or A13Y_RS13060
2. ATP:Pantothenate 4-Phosphotransferase, EC 2.7.1.33
   N-[(R)-pantothenoyl]-L-cysteinate + ATP <=> N-((R)-4-Phosphopantothenoyl)-L-cysteine + ADP + proton  (cytosol)
   Genes: A13Y_RS01145
Subsystem: CoA catabolism

1. RE1944, EC 2.3.1.65
   ATP + Lipoate <=> lipoyl-AMP(1-) + Diphosphate  (cytosol)
   Genes: A13Y_RS21820 or A13Y_RS21815
Subsystem: Lipoate metabolism

1. RE3270C
   Water + 1-phosphatidyl-1D-myo-inositol 3-phosphate(3-) <=> 1-phosphatidyl-1D-myo-inositol(1-) + hydrogenphosphate  (cytosol)
   Genes: WP_000106820.1
Subsystem: Phosphatidylinositol phosphate metabolism

1. (R)-reticuline:NADP+ oxidoreductase
   1,2-Dehydroreticulinium + Nicotinamide adenine dinucleotide phosphate - reduced <=> Nicotinamide adenine dinucleotide phosphate + (R)-Reticuline  (cytosol)
   Genes: A13Y_RS03675
2. S-Adenosyl-L-methionine:unsaturated-phospholipid methyltransferase
   S-Adenosyl-L-methionine + Phospholipid olefinic fatty acid <=> S-Adenosyl-L-homocysteine + proton + Phospholipid methylene fatty acid  (cytosol)
   Genes: A13Y_RS01820
Subsystem: Isoquinoline alkaloid biosynthesis

1. Sedoheptulose 1,7-bisphosphate 1-phosphohydrolase
   Water + Sedoheptulose 1,7-bisphosphate => hydrogenphosphate + Sedoheptulose 7-phosphate  (cytosol)
   Genes: A13Y_RS11385
Subsystem: Carbon fixation in photosynthetic organisms